Transport reactions in Homo sapiens (part 15 of 15)
Subsystem of ecModel (SysBioChalmers/EnzymeConstrained_humanModels), a genome-scale metabolic model of Homo sapiens. It holds 3184 reactions and 344 genes.

reaction | equation | compartment | EC | gene rule | PMID
LINOFATPtcNo1: Uptake of Linoleic Acid (No1) | ATP [cytosol] + CoA [cytosol] + linoleate [extracellular] + 4.6296e-05 prot_Q6P1M0 [extracellular] -> AMP [cytosol] + linoleoyl-CoA [cytosol] + PPi [cytosol] | several | - | SLC27A4 | -
OLEICFATPtcNo1: Uptake of Octadecenoate (No1) | ATP [cytosol] + CoA [cytosol] + oleate [extracellular] + 4.6296e-05 prot_Q6P1M0 [extracellular] -> AMP [cytosol] + oleoyl-CoA [cytosol] + PPi [cytosol] | several | - | SLC27A4 | -
PALFATPtcNo1: Transport of Hexadecanoate (No1) | ATP [cytosol] + CoA [cytosol] + palmitate [extracellular] + 4.6296e-05 prot_Q6P1M0 [extracellular] -> AMP [cytosol] + palmitoyl-CoA [cytosol] + PPi [cytosol] | several | - | SLC27A4 | -